ML_bin_33_pep (JianfengLiu1/Biohydrogen_GEMs_iMeta): Transport, Inner Membrane
Organism: an organism or community that the file does not name
35 reactions and 20 genes.
The model file names no subsystems; reactions are grouped by the subsystem or pathway that their identifiers have in BiGG, VMH, KEGG or MetaCyc, so a group may be only a fragment of its pathway.

1. 1,2 diacylglycerol transport via flipping (periplasm to cytoplasm, n-C16:0) (12DGR160tipp)
   1,2-Diacyl-sn-glycerol (dihexadecanoyl, n-C16:0) [periplasm] -> 1,2-Diacyl-sn-glycerol (dihexadecanoyl, n-C16:0) [cytosol]

2. Acetaldehyde reversible transport (periplasm) (ACALDtpp)
   Acetaldehyde [periplasm] <-> Acetaldehyde [cytosol]
   Genes: none (spontaneous)

3. Arsenite transporter via sodium antiport (periplasm) (ASO3t4pp)
   Arsenite [cytosol] + Sodium [periplasm] -> Arsenite [periplasm] + Sodium [cytosol]
   Genes: ML_bin_33_GM001385

4. L-aspartate transport via ABC system (periplasm) (ASPabcpp), EC 3.6.3.21
   L-Aspartate [periplasm] + ATP [cytosol] + H2O [cytosol] -> ADP [cytosol] + L-Aspartate [cytosol] + H+ [cytosol] + Phosphate [cytosol]
   Genes: ML_bin_33_GM000366 or ML_bin_33_GM001846

5. L-aspartate transport in via proton symport (periplasm) (ASPt2pp)
   L-Aspartate [periplasm] + H+ [periplasm] -> L-Aspartate [cytosol] + H+ [cytosol]
   Genes: ML_bin_33_GM000600

6. CO2 transporter via diffusion (periplasm) (CO2tpp)
   CO2 [periplasm] <-> CO2 [cytosol]
   Genes: none (spontaneous)

7. Co transport via diffusion (periplasm to cytosol) (Cotpp)
   Carbon monoxide [periplasm] <-> Carbon monoxide [cytosol]
   Genes: none (spontaneous)

8. Fatty-acid--CoA ligase (isobutanoate transport via vectoral Co-A coupling) (FACOAL40It2pp)
   ATP [cytosol] + Coenzyme A [cytosol] + H+ [periplasm] + Isobutyrate [periplasm] -> AMP [cytosol] + H+ [cytosol] + Isobutyryl-CoA [cytosol] + Diphosphate [cytosol]
   Genes: ML_bin_33_GM000133

9. Fatty-acid--CoA ligase (butanoate transport via vectoral Co-A coupling) (FACOAL40t2pp)
   ATP [cytosol] + Butyrate (n-C4:0) [periplasm] + Coenzyme A [cytosol] + H+ [periplasm] -> AMP [cytosol] + Butanoyl-CoA [cytosol] + H+ [cytosol] + Diphosphate [cytosol]
   Genes: ML_bin_33_GM000133

10. Iron (III) transport via ABC system (GTP) (periplasm) (FE3Gabcpp)
   Iron (Fe3+) [periplasm] + GTP [cytosol] + H2O [cytosol] -> Iron (Fe3+) [cytosol] + GDP [cytosol] + H+ [cytosol] + Phosphate [cytosol]

11. D-galactarte transport via proton symport, reversible (periplasm) (GALCTt2rpp)
   D-Galactarate [periplasm] + H+ [periplasm] -> D-Galactarate [cytosol] + H+ [cytosol]
   Genes: ML_bin_33_GM001625

12. D-gluconate transport via proton symport, reversible (periplasm) (GLCNt2rpp)
   D-Gluconate [periplasm] + H+ [periplasm] -> D-Gluconate [cytosol] + H+ [cytosol]
   Genes: ML_bin_33_GM000530

13. D-glucarate transport via proton symport, reversible (periplasm) (GLCRt2rpp)
   D-Glucarate [periplasm] + H+ [periplasm] -> D-Glucarate [cytosol] + H+ [cytosol]
   Genes: ML_bin_33_GM001625

14. L-glutamine transport via ABC system (periplasm) (GLNabcpp), EC 3.6.3.21
   ATP [cytosol] + L-Glutamine [periplasm] + H2O [cytosol] -> ADP [cytosol] + L-Glutamine [cytosol] + H+ [cytosol] + Phosphate [cytosol]
   Genes: ML_bin_33_GM000056 or ML_bin_33_GM001865

15. L-glutamate transport via ABC system (periplasm) (GLUabcpp), EC 3.6.3.21
   ATP [cytosol] + L-Glutamate [periplasm] + H2O [cytosol] -> ADP [cytosol] + L-Glutamate [cytosol] + H+ [cytosol] + Phosphate [cytosol]
   Genes: ML_bin_33_GM000366 or ML_bin_33_GM001846

16. L-glutamate transport via proton symport, reversible (periplasm) (GLUt2rpp)
   L-Glutamate [periplasm] + H+ [periplasm] -> L-Glutamate [cytosol] + H+ [cytosol]
   Genes: ML_bin_33_GM000600

17. Glutathione export via ABC system (cytoplasm to periplasm) (GTHRDabc2pp)
   ATP [cytosol] + Reduced glutathione [cytosol] + H2O [cytosol] -> ADP [cytosol] + Reduced glutathione [periplasm] + H+ [cytosol] + Phosphate [cytosol]
   Genes: ML_bin_33_GM000905

18. H2O transport via diffusion (periplasm) (H2Otpp)
   H2O [periplasm] <-> H2O [cytosol]
   Genes: none (spontaneous)

19. Hydrogen transport diffusion (periplasm) (H2tpp)
   Hydrogen [periplasm] <-> Hydrogen [cytosol]
   Genes: ML_bin_33_GM000645 (can also be spontaneous)

20. L-alanyl-L-glutamate transport in via proton symport (periplasm) (LALALGLUtpp)
   L-alanine-L-glutamate [periplasm] + H+ [periplasm] -> L-alanine-L-glutamate [cytosol] + H+ [cytosol]
   Genes: ML_bin_33_GM000867

21. Methanol reversible transport via diffusion (periplasm) (MEOHtrpp)
   Methanol [periplasm] <-> Methanol [cytosol]
   Genes: none (spontaneous)

22. Nicotinic acid transport via proton symport  periplasm (NACt1pp)
   H+ [periplasm] + Nicotinate [periplasm] -> H+ [cytosol] + Nicotinate [cytosol]
   Genes: ML_bin_33_GM001625

23. Ammonia transport out via proton antiport (NH4t3pp)
   H+ [periplasm] + Ammonium [cytosol] -> H+ [cytosol] + Ammonium [periplasm]
   Genes: ML_bin_33_GM000361

24. Phosphatidate transport via ABC system (n-C16:0, periplasm) (PA160abcpp)
   ATP [cytosol] + H2O [cytosol] + 1,2-dihexadecanoyl-sn-glycerol 3-phosphate [cytosol] -> ADP [cytosol] + H+ [cytosol] + 1,2-dihexadecanoyl-sn-glycerol 3-phosphate [periplasm] + Phosphate [cytosol]
   Genes: ML_bin_33_GM000892 or ML_bin_33_GM000905

25. Inorganic diphosphatase (one proton translocation) (periplasm) (PPA_1pp), EC 3.6.1.1
   H2O [cytosol] + Diphosphate [cytosol] -> H+ [periplasm] + 2 Phosphate [cytosol]
   Genes: ML_bin_33_GM001982

26. L-Prolinylglycine (Pro-Gly) transport via ABC system (periplasm) (PROGLYabcpp)
   ATP [cytosol] + H2O [cytosol] + L-Prolinylglycine [periplasm] -> ADP [cytosol] + H+ [cytosol] + Phosphate [cytosol] + L-Prolinylglycine [cytosol]

27. D-xylose transport in via proton symport (periplasm) (XYLt2pp)
   H+ [periplasm] + D-Xylose [periplasm] -> H+ [cytosol] + D-Xylose [cytosol]
   Genes: ML_bin_33_GM001025

28. Arsenate reversible transport via symport (periplasm) (ASO4rt2rpp)
   Arsenate [periplasm] + H+ [periplasm] -> Arsenate [cytosol] + H+ [cytosol]
   Genes: ML_bin_33_GM000861

29. Arsenate transporter via sodium antiport (periplasm) (ASO4t4pp)
   Arsenate [cytosol] + Sodium [periplasm] -> Arsenate [periplasm] + Sodium [cytosol]
   Genes: ML_bin_33_GM001385

30. Cadmium (Cd+2) transport out via proton antiport (periplasm) (CD2t4pp)
   Cadmium [cytosol] + H+ [periplasm] + Potassium [periplasm] -> Cadmium [periplasm] + H+ [cytosol] + Potassium [cytosol]
   Genes: ML_bin_33_GM001607 and ML_bin_33_GM001608

31. Ammonium transport out via K+ antiport (periplasm) (NH4t4pp)
   Potassium [cytosol] + Ammonium [periplasm] -> Potassium [periplasm] + Ammonium [cytosol]
   Genes: ML_bin_33_GM002016

32. Cobalt transport out via proton antiporter (periplasm) (COBALTt4pp)
   Co2+ [cytosol] + H+ [periplasm] + Potassium [periplasm] -> Co2+ [periplasm] + H+ [cytosol] + Potassium [cytosol]
   Genes: ML_bin_33_GM001607 and ML_bin_33_GM001608

33. Iron(II) transport out via antiport (periplasm) (FE2t4pp)
   Fe2+ [cytosol] + H+ [periplasm] + Potassium [periplasm] -> Fe2+ [periplasm] + H+ [cytosol] + Potassium [cytosol]
   Genes: ML_bin_33_GM001607 and ML_bin_33_GM001608

34. Nickel transport out via antiport (periplasm) (NI2t4pp)
   H+ [periplasm] + Potassium [periplasm] + Nickel [cytosol] -> H+ [cytosol] + Potassium [cytosol] + Nickel [periplasm]
   Genes: ML_bin_33_GM001607 and ML_bin_33_GM001608

35. Zinc transport out via antiport (periplasm) (ZN2t4pp)
   H+ [periplasm] + Potassium [periplasm] + Zinc [cytosol] -> H+ [cytosol] + Potassium [cytosol] + Zinc [periplasm]
   Genes: ML_bin_33_GM001607 and ML_bin_33_GM001608

Genes: ML_bin_33_GM001385, ML_bin_33_GM000861, ML_bin_33_GM000366, ML_bin_33_GM001846, ML_bin_33_GM000600, ML_bin_33_GM001607, ML_bin_33_GM001608, ML_bin_33_GM000133, ML_bin_33_GM001625, ML_bin_33_GM000530, ML_bin_33_GM000056, ML_bin_33_GM001865, ML_bin_33_GM000905, ML_bin_33_GM000645, ML_bin_33_GM000867, ML_bin_33_GM000361, ML_bin_33_GM002016, ML_bin_33_GM000892, ML_bin_33_GM001982, ML_bin_33_GM001025